Vitamin A metabolism in Homo sapiens
Subsystem of Results_IEM_Recon3DStar (opencobra/COBRA.papers), a genome-scale metabolic model of Homo sapiens. It holds 44 reactions and 28 genes.

- O2 + Beta-Carotene → 2 All-trans-Retinal in the cytosol. Beta-Carotene Dioxygenase (EC 1.14.99.36), encoded by BCO1. PMID 10799297, 11401432, 1503811.
- H2O + NAD+ + All-trans-Retinal → 2 H+ + NADH + Retinoate in the cytosol. Retinal Dehydrogenase (EC 3.4.2.1), no gene assigned. PMID 14522954, 6380540. Specificity not completely determined. Can also catalyse ribosyltransferase reactions of the type catalysed by EC 2.4.2.5, nucleoside ribosyltransferase
- O2 + 2 Retinoate → 2 4-oxo-retonoic acid in the cytosol. 4-Oxo-Retinoic Acid Formation (Oxidation), no gene assigned. interaction between peroxisomes and ER (some enzymes on the outer membrane) NJ
- 4-oxo-retonoic acid ⇌ 13-cis-oxo-retinoic acid in the cytosol. 13-Cis-4-Oxo-Retinoic Acid Isomerase, no gene assigned. PMID 11606944.
- O2 + H+ + NADPH + Retinoate → H2O + NADP+ + 4 hydroxy retinoic acid in the cytosol. Retinoic Acid Hydroxylation (P450), no gene assigned. PMID 12140278. SAB mechanism is unclear non-enzymatic
- Retinoate ⇌ 13-cis-retinoate in the cytosol. 13-Cis-Retinoic Acid Isomerase, encoded by GSTM1 or GSTM1. PMID 11606944.
- O2 + 2 13-cis-retinoate → 2 13-cis-oxo-retinoic acid in the cytosol. 13-Cis-4-Oxo-Retinoic Acid Formation (Oxidation) (EC 1.8.1.4), no gene assigned. PMID 1429740, 2914958.
- UDP-D-glucuronate + 13-cis-retinoate → UDP + 13-cis-retinoyl glucuronide in the cytosol. Glucuronosyltransferase, encoded by UGT1A1. PMID 10200320, 234423.
- Retinoate ⇌ 9-cis-retinoate in the cytosol. RE2658C (EC 2.3.1.65), no gene assigned. PMID 11980911.
- H2O + NADP+ + All-trans-Retinal → 2 H+ + NADPH + Retinoate in the cytosol. Retinal Dehydrogenase (NADPH) (EC 2.4.2.2), no gene assigned. PMID 11278417, 12084455, 12849978, 7488099. JLR- added reversible form of PYNP2
- All-trans-Retinal ⇌ 11-cis-Retinal in the cytosol. Retinal Isomerase (11-Cis), no gene assigned. PMID 1503811.
- NAD+ + 11-cis-Retinol ⇌ H+ + NADH + 11-cis-Retinal in the cytosol. Retinol Dehydrogenase (11-Cis, NADH), encoded by RDH5. PMID 15234337.
- All-trans-Retinal ⇌ Cis-9-retinal in the cytosol. Retinal Isomerase (9-Cis) (EC 1.2.3.1), no gene assigned. PMID 1503811.
- NAD+ + 9-cis-retinol ⇌ H+ + NADH + Cis-9-retinal in the cytosol. Retinol Dehydrogenase (9-Cis, NADH) (EC 1.5.1.12), encoded by RDH5. PMID 1503811.
- NAD+ + All-trans-Retinol ⇌ H+ + NADH + All-trans-Retinal in the cytosol. Retinol Dehydrogenase (All-Trans), encoded by RDH5 or RDH16. PMID 1503811, 9677409, 9806904.
- Cis-13-retinal ⇌ All-trans-Retinal in the cytosol. HMR_6672 (EC 3.6.3.44, 3.6.3.1), no gene assigned. PMID 10856719. vescicular transport of phospholipids into the cell
- H2O + Fatty acid 9-cis-retinol → H+ + 9-cis-retinol + R total 2 position in the d. Retinyl Ester Hydrolase (9-Cis), Extracellular, no gene assigned. PMID 1503811.
- H2O + Fatty acid 11-cis-retinol → H+ + 11-cis-Retinol + R total 2 position in the d. Retinyl Ester Hydrolase (11-Cis), Extracellular, no gene assigned. PMID 1503811.
- H2O + Fatty acid retinol → H+ + All-trans-Retinol + R total 2 position in the d. Retinyl Ester Hydrolase, Extracellular, no gene assigned. PMID 1503811, 15955102.
- All-trans-Retinal ⇌ Cis-9-retinal in the endoplasmic reticulum. RE2651R (EC 1.11.1.7), no gene assigned. PMID 11980911.
- H2O + NAD+ + Cis-9-retinal ⇌ 2 H+ + NADH + 9-cis-retinoate in the endoplasmic reticulum. Retinal Dehydrogenase (EC 3.1.2.2), no gene assigned. PMID 10817395, 10944470, 11454857, 11673457. IT - fixed proton
- Retinoate ⇌ 9-cis-retinoate in the endoplasmic reticulum. RE2658R (EC 2.3.1.65), no gene assigned. PMID 11980911.
- All-trans-Retinal ⇌ Cis-13-retinal in the endoplasmic reticulum. RE2655R (EC 1.11.1.7), no gene assigned. PMID 11980911.
- H2O + NAD+ + Cis-13-retinal ⇌ 2 H+ + NADH + 13-cis-retinoate in the endoplasmic reticulum. Retinal Dehydrogenase (EC 2.3.1.154), no gene assigned. PMID 10706581.
- 13-cis-retinoate + UDP-D-glucuronate → UDP C9H11N2O12P2 + 13-cis-retinoyl glucuronide in the endoplasmic reticulum. UDP-Glucuronosyltransferase 1-10 Precursor, Microsomal (13-Cis) (EC 2.4.1.17), encoded by UGT1A8 or UGT1A10 or UGT1A9 or UGT2B11 or UGT2B17 or UGT2B4 or UGT1A6 or UGT1A4 or UGT1A3 or UGT1A5 or UGT2B10 or UGT2B15 or UGT2B28 or UGT1A7 or UGT1A1. PMID 15117964, 9295054.
- Retinoate ⇌ 13-cis-retinoate in the endoplasmic reticulum. RE2659R (EC 2.3.1.65), no gene assigned. PMID 11980911.
- H2O + NAD+ + Cis-13-retinal ⇌ 2 H+ + NADH + Retinoate in the endoplasmic reticulum. Retinal Dehydrogenase (EC 1.14.13.30), no gene assigned. PMID 11368003, 9799565, 9862787.
- Retinoate + UDP-D-glucuronate → UDP C9H11N2O12P2 + Retinoyl glucuronide in the endoplasmic reticulum. UDP-Glucuronosyltransferase 1-10 Precursor, Microsomal (EC 2.4.1.17), encoded by UGT1A10 or UGT1A8. PMID 7945246. bil is taken up by cell - made reversible (actual measurements of deltaG/reversibility not described in literature currently) NJ. rate of estradiol (alpha and beta) glucuronidation by human bilirubin UGT quantified
- Phosphatidylcholine (homo sapiens) + All-trans-Retinol → Lysophosphatidylcholine (homo sapiens) + Fatty acid retinol in the cytosol. Lecithin Retinol Acyltransferase (EC 3.1.1.3), encoded by LRAT. PMID 14630921. carbonyl and extra H accounted for in R group NJ
- H2O + Fatty acid retinol → H+ + R total 2 position + All-trans-Retinol in the cytosol. Retinyl Ester Hydrolase (EC 1.1.1.105), encoded by PNPLA4. PMID 9115228.
- NADP+ + All-trans-Retinol → H+ + NADPH + All-trans-Retinal in the cytosol. Retinol Dehydrogenase (All-Trans, NADPH) (EC 1.2.1.36), encoded by RDH10 or RDH13 or RDH12 or RDH11 or SDR16C5 or RDH14 or RDH8. PMID 1503811.
- Rtotal2coa c + All-trans-Retinol → CoA + Fatty acid retinol in the cytosol. Retinol Acyltransferase (EC 1.1.1.105), no gene assigned. PMID 12226107, 1503811, 7836368, 9115228.
- All-trans-Retinol ⇌ 11-cis-Retinol in the cytosol. Retinol Isomerase (11-Cis), no gene assigned. PMID 1503811.
- Phosphatidylcholine (homo sapiens) + 11-cis-Retinol → Lysophosphatidylcholine (homo sapiens) + Fatty acid 11-cis-retinol in the cytosol. Lecithin Retinol Acyltransferase (11-Cis) (EC 3.1.1.23), no gene assigned. PMID 9495531.
- H2O + Fatty acid 11-cis-retinol → H+ + R total 2 position + 11-cis-Retinol in the cytosol. Retinyl Ester Hydrolase (11-Cis), no gene assigned. PMID 1503811.
- NADP+ + 11-cis-Retinol → H+ + NADPH + 11-cis-Retinal in the cytosol. Retinol Dehydrogenase (11-Cis, NADPH) (EC 1.1.1.105), encoded by RDH13 or RDH12 or RDH11 or RDH14 or SDR16C5. PMID 10329026, 12226107, 12534290, 1503811.
- All-trans-Retinol ⇌ 9-cis-retinol in the cytosol. Retinol Isomerase (9-Cis) (EC 2.7.1.47), no gene assigned. PMID 1503811.
- Phosphatidylcholine (homo sapiens) + 9-cis-retinol → Lysophosphatidylcholine (homo sapiens) + Fatty acid 9-cis-retinol in the cytosol. Lecithin Retinol Acyltransferase (9-Cis) (EC 3.1.1.23), no gene assigned. PMID 14630921.
- H2O + Fatty acid 9-cis-retinol → H+ + R total 2 position + 9-cis-retinol in the cytosol. Retinyl Ester Hydrolase (9-Cis) (EC 2.3.1.76), no gene assigned. PMID 1503811.
- NADP+ + 9-cis-retinol → H+ + NADPH + Cis-9-retinal in the cytosol. Retinol Dehydrogenase (9-Cis, NADPH) (EC 2.4.2.2), encoded by SDR16C5 or RDH13 or RDH12 or RDH11 or RDH14 or RDH8. PMID 1503811.
- All-trans-Retinol ⇌ Cis-13-retinol in the cytosol. Retinol Isomerase (13-Cis), no gene assigned. PMID 1503811.
- NAD+ + Cis-13-retinol ⇌ H+ + NADH + Cis-13-retinal in the cytosol. Retinol Dehydrogenase (13-Cis, NADH) (EC 1.1.1.105), encoded by RDH5. PMID 12226107, 12372410, 12407145, 1503811, 15258582, 15322982.
- H2O + NAD+ + Cis-13-retinal → 2 H+ + NADH + 13-cis-retinoate in the cytosol. Retinal Dehydrogenase (EC 1.4.3.5), no gene assigned. PMID 14598172, 6987111. IF changed name from "tm" to "t2m" - NCD
- H2O + NADP+ + Cis-13-retinal → 2 H+ + NADPH + 13-cis-retinoate in the cytosol. Retinal Dehydrogenase (NADPH), no gene assigned. PMID 12705896, 12739169, 9786900.

Genes: BCO1, LRAT, GSTM1, RDH5, RDH16, RDH10, RDH13, RDH12, RDH11, SDR16C5, RDH14, RDH8, PNPLA4, UGT1A10, UGT1A8, UGT1A9, UGT2B11, UGT2B17, UGT2B4, UGT1A6, UGT1A4, UGT1A3, UGT1A5, UGT2B10, UGT2B15, UGT2B28, UGT1A7, UGT1A1